Pathway: Nitrogen cycle - Rhodococcus sp. WB9
KEGG pathway rhwb01310
Organism: Rhodococcus sp. WB9 (Prokaryotes > Bacteria > Actinomycetota > Rhodococcus)
Derived from the reference map by orthology, which does not show that the pathway is active here.
Class: Pathway map

Reactions
  Nitrite => Ammonia. Ammonia + 3 NAD+ + 2 H2O <=> Nitrite + 3 NADH + 3 H+ (R00787, EC 1.7.1.15, 1.7.1.4). Catalysed by nitrite reductase (NADH) large subunit: nirB (FND50_14380); nitrite reductase (NADH) small subunit: nirD (FND50_14385); nitrite reductase [NAD(P)H] small subunit: FND50_22280; nitrite reductase [NAD(P)H] large subunit: FND50_22275.
